Cardiolipin Biosynthesis CL(i-12:0/i-18:0/a-15:0/i-12:0)[rac] (SMP0461854, PW480623)

Organism: Homo sapiens
Category: Metabolite Pathway / Metabolic

Reactions among these elements:
1. Dihydroxyacetone phosphate + NADH => Glycerol 3-phosphate + NAD; catalysed by Glycerol-3-phosphate dehydrogenase [NAD(+)], cytoplasmic (GPD1)
2. Isododecanoyl-CoA + Glycerol 3-phosphate => Coenzyme A + LysoPA(i-12:0/0:0); catalysed by Glycerol-3-phosphate acyltransferase (GPAM)
3. LysoPA(i-12:0/0:0) + Isooctadecanoyl-CoA => PA(i-12:0/i-18:0) + Coenzyme A; catalysed by 1-Acyl-sn-glycerol-3-phosphate acyltransferase epsilon (AGPAT5)
4. Cytidine triphosphate + PA(i-12:0/i-18:0) => Pyrophosphate + CDP-DG(i-12:0/i-18:0); catalysed by Phosphatidate cytidylyltransferase 2 (CDS2)
5. CDP-DG(i-12:0/i-18:0) + Glycerol 3-phosphate => PGP(i-12:0/i-18:0) + Cytidine monophosphate; catalysed by CDP-diacylglycerol--glycerol-3-phosphate 3-phosphatidyltransferase, mitochondrial (PGS1)

Proteins:
Glycerol-3-phosphate dehydrogenase [NAD(+)], cytoplasmic (GPD1, P21695); 1-Acyl-sn-glycerol-3-phosphate acyltransferase epsilon (AGPAT5, Q9NUQ2); Phosphatidate cytidylyltransferase 2 (CDS2, O95674); CDP-diacylglycerol--glycerol-3-phosphate 3-phosphatidyltransferase, mitochondrial (PGS1, Q32NB8); Phosphatidylglycerophosphatase and protein-tyrosine phosphatase 1 (PTPMT1, Q8WUK0); Cardiolipin synthase (CRLS1, Q9UJA2); Glycerol-3-phosphate acyltransferase

Genes in the diagram:
GPAM

Metabolites:
CDP-DG(a-15:0/i-12:0); CDP-DG(i-12:0/i-18:0); Coenzyme A; Cytidine monophosphate; Cytidine triphosphate; Dihydroxyacetone phosphate; Glycerol 3-phosphate; Hydrogen Ion; Isododecanoyl-CoA; Isooctadecanoyl-CoA; LysoPA(i-12:0/0:0); NAD; NADH; PA(i-12:0/i-18:0); PG(16:0/16:0); PGP(i-12:0/i-18:0); Phosphate; Pyrophosphate; Water

Summary:
Cardiolipin (CL) is an important component of the inner mitochondrial membrane where it constitutes about 20% of the total lipid composition. It is essential for the optimal function of numerous enzymes that are involved in mitochondrial energy metabolism (Wikipedia). Cardiolipin biosynthesis occurs mainly in the mitochondria, but there also exists an alternative synthesis route for CDP-diacylglycerol that takes place in the endoplasmic reticulum. This second route may supplement this pathway. All membrane-localized enzymes are coloured dark green in the image. First, dihydroxyacetone phosphate (or glycerone phosphate) from glycolysis is used by the cytosolic enzyme glycerol-3-phosphate dehydrogenase [NAD(+)] to synthesize sn-glycerol 3-phosphate. Second, the mitochondrial outer membrane enzyme glycerol-3-phosphate acyltransferase esterifies an acyl-group to the sn-1 position of sn-glycerol 3-phosphate to form 1-acyl-sn-glycerol 3-phosphate (lysophosphatidic acid or LPA). Third, the enzyme 1-acyl-sn-glycerol-3-phosphate acyltransferase converts LPA into phosphatidic acid (PA or 1,2-diacyl-sn-glycerol 3-phosphate) by esterifying an acyl-group to the sn-2 position of the glycerol backbone. PA is then transferred to the inner mitochondrial membrane to continue cardiolipin synthesis. Fourth, magnesium-dependent phosphatidate cytidylyltransferase catalyzes the conversion of PA into CDP-diacylglycerol. Fifth, CDP-diacylglycerol--glycerol-3-phosphate 3-phosphatidyltransferase synthesizes phosphatidylglycerophosphate (PGP). Sixth, phosphatidylglycerophosphatase and protein-tyrosine phosphatase dephosphorylates PGP to form phosphatidylglycerol (PG). Last, cardiolipin synthase catalyzes the synthesis of cardiolipin by transferring a phosphatidyl group from a second CDP-diacylglycerol to PG. It requires a divalent metal cation cofactor.

References:
PMID 16678169, PMID 21173190, PMID 22409430, PMID 18238778, PMID 24549054, PMID 7772607, PMID 14702039, PMID 17974005